One subsystem of SRR9220657.asm1 (Gibbons-Lab/2021_microbiome_course_data), a genome-scale metabolic model of an organism or community that the file does not name: 3 reactions and 11 genes.
The model file names no subsystems; reactions are grouped by the subsystem or pathway that their identifiers have in BiGG, VMH, KEGG or MetaCyc, so a group may be only a fragment of its pathway.

- Hydrogen [extracellular space] + 2 H+ [cytosol] + Menaquinone 6 [cytosol] -> 2 H+ [extracellular space] + Menaquinol 6 [cytosol]. HYDA1, encoded by k141_127_93 and k141_127_95 and k141_127_96.
- H+ + Menaquinone 6 + Nicotinamide adenine dinucleotide phosphate - reduced -> Menaquinol 6 + Nicotinamide adenine dinucleotide phosphate in the cytosol. NADPHQR, encoded by k141_100_21.
- 3 H+ [cytosol] + Menaquinone 6 [cytosol] + Nicotinamide adenine dinucleotide phosphate - reduced [cytosol] -> 2 H+ [extracellular space] + Menaquinol 6 [cytosol] + Nicotinamide adenine dinucleotide phosphate [cytosol]. NDH 1, encoded by k141_151_25 and k141_151_26 and k141_151_27 and k141_151_31 and k141_151_35 and k141_151_36 and k141_151_37.

Subsystem: Respiratory chain